Insect hormone biosynthesis in Pseudomonas putida (strain W619)
Subsystem of Path2Models BMID000000142034, a genome-scale metabolic model of Pseudomonas putida (strain W619). It holds 1 reaction.
The model assigns no subsystems; reactions are grouped by the KEGG pathway of their KEGG reaction, so a group may be only a fragment of its pathway. Arrows are two-way because the pipeline did not curate directions.

- H(+) + (2E,6E)-farnesal + NADPH <-> (2E,6E)-farnesol + NADP(+) in the intracellular. 2-trans,6-trans-farnesol:NADP+ 1-oxidoreductase (EC 1.1.1.216), no gene assigned.